Fatty acid synthesis in Rhizobium leguminosarum bv viciae WSM1481 (part 2 of 2)
Subsystem of AGORA2 Rhizobium leguminosarum bv viciae WSM1481, a genome-scale metabolic model of Rhizobium leguminosarum bv viciae WSM1481, version 2.01. It holds 153 reactions and 59 genes.

74. 4-methyl-pentanoyl-ACPmalonyl-[acyl-carrier-protein] C-acyltransferase (decarboxylating), EC 2.3.1.41
   4-methyl-pentanoyl-ACP + H+ + Malonyl-[acyl-carrier protein] -> 6-methyl-3-oxo-heptanoyl-ACP + acyl carrier protein + CO2  (cytosol)
   Genes: RLEG19_RS0122805 and (RLEG19_RS0101160 or RLEG19_RS0103335 or RLEG19_RS0122370 or RLEG19_RS0127590 or RLEG19_RS0103340)
   MetaNetX MNXR47569

75. 6-methyl-3-oxo-heptanoyl-ACPNADP+ oxidoreductase, EC 1.1.1.100
   6-methyl-3-oxo-heptanoyl-ACP + H+ + NADPH <-> 6-methyl-3-hydroxy-heptanoyl-ACP + NADP+  (cytosol)
   Genes: RLEG19_RS0109025 or RLEG19_RS0105195 or RLEG19_RS0102840 or RLEG19_RS0124395 or RLEG19_RS0119070 or RLEG19_RS0117190 or RLEG19_RS0133060 or RLEG19_RS0128435 or RLEG19_RS0122360 or RLEG19_RS0134250 or RLEG19_RS0109055 or RLEG19_RS0126495 or RLEG19_RS0100570 or RLEG19_RS0112045 or RLEG19_RS0129250 or RLEG19_RS0116370 or RLEG19_RS0118770 or RLEG19_RS0120295 or RLEG19_RS0125595 or RLEG19_RS0121510 or RLEG19_RS0131800 or RLEG19_RS0125600 or RLEG19_RS0128465 or RLEG19_RS0136695 or RLEG19_RS0129995 or RLEG19_RS0128440 or RLEG19_RS0102850 or RLEG19_RS0120275 or RLEG19_RS0120180 or RLEG19_RS0108735 or RLEG19_RS0133120 or RLEG19_RS0100560 or RLEG19_RS0115715
   MetaNetX MNXR27688

76. 4-methyl-trans-pent-2-enoyl-ACPNAD+ oxidoreductase (A-specific), EC 1.3.1.9
   4-methyl-trans-pent-2-enoyl-ACP + H+ + NADH -> 4-methyl-pentanoyl-ACP + NAD+  (cytosol)
   Genes: RLEG19_RS0119330 or RLEG19_RS0114410
   MetaNetX MNXR27719

77. 6mthept2eACP[c][e]:nad[c]P+ oxidoreductase (A-specific), EC 1.3.1.10
   6-methyl-trans-hept-2-enoyl-ACP + H+ + NADPH -> 6-methyl-heptanoyl-ACP + NADP+  (cytosol)
   Genes: RLEG19_RS0116395 or RLEG19_RS0116385 or RLEG19_RS0108670
   MetaNetX MNXR27690

78. 6-methyl-heptanoyl-ACPmalonyl-[acyl-carrier-protein] C-acyltransferase (decarboxylating), EC 2.3.1.41
   6-methyl-heptanoyl-ACP + H+ + Malonyl-[acyl-carrier protein] -> 8-methyl-3-oxo-nonanoyl-ACP + acyl carrier protein + CO2  (cytosol)
   Genes: (RLEG19_RS0101160 or RLEG19_RS0103335 or RLEG19_RS0122370 or RLEG19_RS0127590 or RLEG19_RS0103340) and RLEG19_RS0122805
   MetaNetX MNXR47570

79. 8-methyl-3-oxo-nonanoyl-ACPNADP+ oxidoreductase, EC 1.1.1.100
   8-methyl-3-oxo-nonanoyl-ACP + H+ + NADPH <-> 8-methyl-3-hydroxy-nonanoyl-ACP + NADP+  (cytosol)
   Genes: RLEG19_RS0129250 or RLEG19_RS0116370 or RLEG19_RS0120295 or RLEG19_RS0118770 or RLEG19_RS0109055 or RLEG19_RS0100570 or RLEG19_RS0126495 or RLEG19_RS0112045 or RLEG19_RS0117190 or RLEG19_RS0119070 or RLEG19_RS0133060 or RLEG19_RS0128435 or RLEG19_RS0122360 or RLEG19_RS0134250 or RLEG19_RS0109025 or RLEG19_RS0102840 or RLEG19_RS0105195 or RLEG19_RS0124395 or RLEG19_RS0108735 or RLEG19_RS0120180 or RLEG19_RS0120275 or RLEG19_RS0133120 or RLEG19_RS0115715 or RLEG19_RS0100560 or RLEG19_RS0136695 or RLEG19_RS0129995 or RLEG19_RS0128440 or RLEG19_RS0102850 or RLEG19_RS0125600 or RLEG19_RS0128465 or RLEG19_RS0125595 or RLEG19_RS0131800 or RLEG19_RS0121510
   MetaNetX MNXR27692

80. 6-methyl-trans-hept-2-enoyl-ACPNAD+ oxidoreductase (A-specific), EC 1.3.1.9
   6-methyl-trans-hept-2-enoyl-ACP + H+ + NADH -> 6-methyl-heptanoyl-ACP + NAD+  (cytosol)
   Genes: RLEG19_RS0119330 or RLEG19_RS0114410
   MetaNetX MNXR27720

81. 8mtnon2eACP[c][e]:nad[c]P+ oxidoreductase (A-specific), EC 1.3.1.10
   8-methyl-trans-non-2-enoyl-ACP + H+ + NADPH -> 8-methyl-nonanoyl-ACP + NADP+  (cytosol)
   Genes: RLEG19_RS0116395 or RLEG19_RS0116385 or RLEG19_RS0108670
   MetaNetX MNXR27694

82. 8-methyl-nonanoyl-ACPmalonyl-[acyl-carrier-protein] C-acyltransferase (decarboxylating), EC 2.3.1.41
   8-methyl-nonanoyl-ACP + H+ + Malonyl-[acyl-carrier protein] -> 10-methyl-3-oxo-undecanoyl-ACP + acyl carrier protein + CO2  (cytosol)
   Genes: (RLEG19_RS0103335 or RLEG19_RS0103340 or RLEG19_RS0122370 or RLEG19_RS0127590 or RLEG19_RS0101160) and RLEG19_RS0122805
   MetaNetX MNXR47571

83. 10-methyl-3-oxo-undecanoyl-ACPNADP+ oxidoreductase, EC 1.1.1.100
   10-methyl-3-oxo-undecanoyl-ACP + H+ + NADPH <-> 10-methyl-3-hydroxy-undecanoyl-ACP + NADP+  (cytosol)
   Genes: RLEG19_RS0128465 or RLEG19_RS0125600 or RLEG19_RS0131800 or RLEG19_RS0121510 or RLEG19_RS0125595 or RLEG19_RS0100560 or RLEG19_RS0115715 or RLEG19_RS0133120 or RLEG19_RS0120275 or RLEG19_RS0120180 or RLEG19_RS0108735 or RLEG19_RS0102850 or RLEG19_RS0129995 or RLEG19_RS0128440 or RLEG19_RS0136695 or RLEG19_RS0134250 or RLEG19_RS0122360 or RLEG19_RS0128435 or RLEG19_RS0133060 or RLEG19_RS0119070 or RLEG19_RS0117190 or RLEG19_RS0124395 or RLEG19_RS0102840 or RLEG19_RS0105195 or RLEG19_RS0109025 or RLEG19_RS0120295 or RLEG19_RS0118770 or RLEG19_RS0116370 or RLEG19_RS0129250 or RLEG19_RS0112045 or RLEG19_RS0126495 or RLEG19_RS0100570 or RLEG19_RS0109055
   MetaNetX MNXR27696

84. 8-methyl-trans-non-2-enoyl-ACPNAD+ oxidoreductase (A-specific), EC 1.3.1.9
   8-methyl-trans-non-2-enoyl-ACP + H+ + NADH -> 8-methyl-nonanoyl-ACP + NAD+  (cytosol)
   Genes: RLEG19_RS0119330 or RLEG19_RS0114410
   MetaNetX MNXR27721

85. 3-hydroxyacyl-CoA dehydratase (3-hydroxyisobutyryl-CoA), EC 4.2.1.17
   2-Methylprop-2-enoyl-CoA + H2O -> (S)-3-Hydroxyisobutyryl-CoA  (cytosol)
   Genes: RLEG19_RS0128240 or RLEG19_RS0123020 or RLEG19_RS0133130 or RLEG19_RS0131070 or RLEG19_RS0125900 or RLEG19_RS0119030
   MetaNetX MNXR32870

86. 3-hydroxyacyl-CoA ((R)-3-hydroxybutanoyl-CoA), EC 4.2.1.55
   (R)-3-hydroxybutanoyl-CoA(4-) <-> crotonoyl-CoA(4-) + H2O  (cytosol)
   Genes: RLEG19_RS0123865
   MetaNetX MNXR154

87. 3-hydroxyacyl-CoA dehydratase (3-hydroxybutanoyl-CoA), EC 4.2.1.17
   (S)-3-hydroxybutanoyl-CoA(4-) <-> crotonoyl-CoA(4-) + H2O  (cytosol)
   Genes: RLEG19_RS0128240 or RLEG19_RS0123020 or RLEG19_RS0133130 or RLEG19_RS0131070 or RLEG19_RS0125900 or RLEG19_RS0119030
   MetaNetX MNXR1863

88. 2-Methylprop-2-enoyl-CoA (2-Methylbut-2-enoyl-CoA), EC 4.2.1.17
   2-methylcrotonoyl-CoA(4-) + H2O <-> (2S,3S)-3-hydroxy-2-methylbutanoyl-CoA(4-)  (cytosol)
   Genes: (RLEG19_RS0133130 or RLEG19_RS0128240 or RLEG19_RS0123020 or RLEG19_RS0119030 or RLEG19_RS0125900 or RLEG19_RS0131070) or RLEG19_RS0116990
   MetaNetX MNXR1873

89. 3-hydroxyacyl-CoA dehydrogenase (2-Methylacetoacetyl-CoA), EC 1.1.1.35
   (2S,3S)-3-hydroxy-2-methylbutanoyl-CoA(4-) + NAD+ <-> 2-methylacetoacetyl-CoA(4-) + H+ + NADH  (cytosol)
   Genes: RLEG19_RS0116990 and (RLEG19_RS0136165 or RLEG19_RS0116990)
   MetaNetX MNXR2909

90. Fatty-Acid- Coenzyme A Ligase (Tetradecanoate), EC 6.2.1.3
   ATP + CoA + tetradecanoate (n-C14:0) -> AMP + Diphosphate + Tetradecanoyl-CoA (n-C14:0CoA)  (cytosol)
   Genes: RLEG19_RS0116530 or RLEG19_RS0119160 or RLEG19_RS0128245 or RLEG19_RS0129690 or RLEG19_RS0119830

91. C160 Fatty Acid Activation, EC 6.2.1.3
   ATP + CoA + Hexadecanoate (n-C16:0) -> AMP + Palmitoyl-CoA (n-C16:0CoA) + Diphosphate  (cytosol)
   Genes: RLEG19_RS0129690 or RLEG19_RS0128245 or RLEG19_RS0119830 or RLEG19_RS0116530 or RLEG19_RS0119160

92. Fatty-Acid- Coenzyme A Ligase (Hexadecenoate)
   ATP + CoA + Hexadecenoate (n-C16:1) <-> AMP + Hexadecenoyl-CoA (n-C16:1CoA) + Diphosphate  (cytosol)
   Genes: RLEG19_RS0119160 or RLEG19_RS0116530 or RLEG19_RS0119830 or RLEG19_RS0128245 or RLEG19_RS0129690
   MetaNetX MNXR99156

93. C180 Fatty Acid Activation, EC 6.2.1.3
   ATP + CoA + octadecanoate (n-C18:0) -> AMP + Diphosphate + Stearoyl-CoA (n-C18:0CoA)  (cytosol)
   Genes: RLEG19_RS0128245 or RLEG19_RS0129690 or RLEG19_RS0119830 or RLEG19_RS0116530 or RLEG19_RS0119160

94. C181 Fatty Acid Activation, EC 6.2.1.3
   ATP + CoA + octadecenoate (n-C18:1) -> AMP + Octadecenoyl-CoA (n-C18:1CoA) + Diphosphate  (cytosol)
   Genes: RLEG19_RS0129690 or RLEG19_RS0128245 or RLEG19_RS0119830 or RLEG19_RS0116530 or RLEG19_RS0119160

95. fatty-acid--CoA ligase (ANTEISO15), EC 6.2.1.3
   ATP + CoA + Fatty acid (Anteiso-C15:0) <-> fa4coa,Anteiso-C15:0 CoA Anteisopentadecanoyl-CoA + AMP + Diphosphate  (cytosol)
   Genes: RLEG19_RS0129690 or RLEG19_RS0128245 or RLEG19_RS0119830 or RLEG19_RS0116530 or RLEG19_RS0119160
   MetaNetX MNXR27602

96. fatty-acid--CoA ligase (ANTEISO17), EC 6.2.1.3
   ATP + CoA + Fatty acid (Anteiso-C17:0) <-> fa12coa,Anteiso-C17:0 CoA Anteisoheptadecanoyl-CoA + AMP + Diphosphate  (cytosol)
   Genes: RLEG19_RS0116530 or RLEG19_RS0119160 or RLEG19_RS0129690 or RLEG19_RS0128245 or RLEG19_RS0119830
   MetaNetX MNXR27605

97. fatty-acid--CoA ligase (ISO14), EC 6.2.1.3
   ATP + CoA + Fatty acid (Iso-C14:0) <-> AMP + fa1coa,Iso-C14:0 CoA Isotetradecanoyl-CoA + Diphosphate  (cytosol)
   Genes: RLEG19_RS0119160 or RLEG19_RS0116530 or RLEG19_RS0119830 or RLEG19_RS0128245 or RLEG19_RS0129690
   MetaNetX MNXR27601

98. fatty-acid--CoA ligase (ISO15), EC 6.2.1.3
   ATP + CoA + Fatty acid (Iso-C15:0) <-> AMP + fa3coa,Iso-C15:0 CoA Isopentadecanoyl-CoA + Diphosphate  (cytosol)
   Genes: RLEG19_RS0116530 or RLEG19_RS0119160 or RLEG19_RS0129690 or RLEG19_RS0128245 or RLEG19_RS0119830
   MetaNetX MNXR27603

99. fatty-acid--CoA ligase (ISO16), EC 6.2.1.3
   ATP + CoA + Fatty acid (iso-C16:0) <-> AMP + fa6coa,Iso-C16:0 CoA Isohexadecanoyl-CoA + Diphosphate  (cytosol)
   Genes: RLEG19_RS0116530 or RLEG19_RS0119160 or RLEG19_RS0129690 or RLEG19_RS0128245 or RLEG19_RS0119830
   MetaNetX MNXR27604

100. fatty-acid--CoA ligase (ISO17), EC 6.2.1.3
   ATP + CoA + Fatty acid (Iso-C17:0) <-> AMP + fa11coa, Iso-C17:0 CoA Isoheptadecanoyl-CoA + Diphosphate  (cytosol)
   Genes: RLEG19_RS0119830 or RLEG19_RS0129690 or RLEG19_RS0128245 or RLEG19_RS0119160 or RLEG19_RS0116530
   MetaNetX MNXR27606

101. 3-hydroxyacyl-CoA dehydrogenase (acetoacetyl-CoA), EC 1.1.1.35
   Acetoacetyl-CoA + H+ + NADH <-> (S)-3-hydroxybutanoyl-CoA(4-) + NAD+  (cytosol)
   Genes: (RLEG19_RS0116990 or RLEG19_RS0136165) and RLEG19_RS0116990
   MetaNetX MNXR2899

102. 3-hydroxyacyl-CoA dehydrogenase (3-oxohexanoyl-CoA), EC 1.1.1.35
   3-Oxohexanoyl-CoA + H+ + NADH <-> (S)-3-Hydroxyhexanoyl-CoA + NAD+  (cytosol)
   Genes: (RLEG19_RS0136165 or RLEG19_RS0116990) and RLEG19_RS0116990
   MetaNetX MNXR2901

103. 3-hydroxyacyl-CoA dehydrogenase (3-oxooctanoyl-CoA), EC 1.1.1.35
   3-Oxooctanoyl-CoA + H+ + NADH <-> (S)-3-Hydroxyoctanoyl-CoA + NAD+  (cytosol)
   Genes: RLEG19_RS0116990 and (RLEG19_RS0136165 or RLEG19_RS0116990)
   MetaNetX MNXR2902

104. 3-hydroxyacyl-CoA dehydratase (3-hydroxyoctanoyl-CoA), EC 4.2.1.17
   (S)-3-Hydroxyoctanoyl-CoA <-> H2O + trans-Oct-2-enoyl-CoA  (cytosol)
   Genes: RLEG19_RS0119030 or RLEG19_RS0125900 or RLEG19_RS0131070 or RLEG19_RS0133130 or RLEG19_RS0128240 or RLEG19_RS0123020
   MetaNetX MNXR1867

105. 3-hydroxyacyl-CoA dehydrogenase (3-oxodecanoyl-CoA), EC 1.1.1.35
   3-Oxodecanoyl-CoA + H+ + NADH <-> (S)-3-Hydroxydecanoyl-CoA + NAD+  (cytosol)
   Genes: RLEG19_RS0116990 and (RLEG19_RS0136165 or RLEG19_RS0116990)
   MetaNetX MNXR2903

106. 3-hydroxyacyl-CoA dehydratase (3-hydroxydecanoyl-CoA), EC 4.2.1.17
   (S)-3-Hydroxydecanoyl-CoA <-> trans-Dec-2-enoyl-CoA + H2O  (cytosol)
   Genes: RLEG19_RS0119030 or RLEG19_RS0125900 or RLEG19_RS0131070 or RLEG19_RS0133130 or RLEG19_RS0123020 or RLEG19_RS0128240
   MetaNetX MNXR1868

107. 3-hydroxyacyl-CoA dehydrogenase (3-oxododecanoyl-CoA), EC 1.1.1.35
   3-Oxododecanoyl-CoA + H+ + NADH <-> (S)-3-Hydroxydodecanoyl-CoA + NAD+  (cytosol)
   Genes: RLEG19_RS0116990 and (RLEG19_RS0136165 or RLEG19_RS0116990)
   MetaNetX MNXR2904

108. 3-hydroxyacyl-CoA dehydratase (3-hydroxydodecanoyl-CoA), EC 4.2.1.17
   (S)-3-Hydroxydodecanoyl-CoA <-> trans-Dodec-2-enoyl-CoA + H2O  (cytosol)
   Genes: RLEG19_RS0133130 or RLEG19_RS0123020 or RLEG19_RS0128240 or RLEG19_RS0119030 or RLEG19_RS0131070 or RLEG19_RS0125900
   MetaNetX MNXR1869

109. 3-hydroxyacyl-CoA dehydrogenase (3-oxotetradecanoyl-CoA), EC 1.1.1.35
   3-Oxotetradecanoyl-CoA + H+ + NADH <-> (S)-3-Hydroxytetradecanoyl-CoA + NAD+  (cytosol)
   Genes: (RLEG19_RS0116990 or RLEG19_RS0136165) and RLEG19_RS0116990
   MetaNetX MNXR2905

110. 3-hydroxyacyl-CoA dehydratase (3-hydroxytetradecanoyl-CoA), EC 4.2.1.17
   (S)-3-Hydroxytetradecanoyl-CoA <-> H2O + trans-Tetradec-2-enoyl-CoA  (cytosol)
   Genes: RLEG19_RS0133130 or RLEG19_RS0128240 or RLEG19_RS0123020 or RLEG19_RS0119030 or RLEG19_RS0125900 or RLEG19_RS0131070
   MetaNetX MNXR1870

111. 3-hydroxyacyl-CoA dehydrogenase (3-oxohexadecanoyl-CoA), EC 1.1.1.35
   3-oxopalmitoyl-CoA(4-) + H+ + NADH <-> (S)-3-Hydroxyhexadecanoyl-CoA + NAD+  (cytosol)
   Genes: (RLEG19_RS0116990 or RLEG19_RS0136165) and RLEG19_RS0116990
   MetaNetX MNXR2906

112. 3-hydroxyacyl-CoA dehydratase (3-hydroxyhexadecanoyl-CoA), EC 4.2.1.17
   (S)-3-Hydroxyhexadecanoyl-CoA <-> H2O + trans-Hexadec-2-enoyl-CoA  (cytosol)
   Genes: RLEG19_RS0119030 or RLEG19_RS0125900 or RLEG19_RS0131070 or RLEG19_RS0133130 or RLEG19_RS0128240 or RLEG19_RS0123020
   MetaNetX MNXR1871

113. 3-hydroxyadipyl-CoA dehydrogenase (NADH), EC 1.1.1.35
   (3S)-3-Hydroxyadipyl-CoA + NAD+ -> H+ + NADH + 3-Oxoadipyl-CoA  (cytosol)
   Genes: RLEG19_RS0116990 and (RLEG19_RS0136165 or RLEG19_RS0116990)
   MetaNetX MNXR60328

114. beta-ketoacyl-ACP synthase, EC 2.3.1.41
   Acetyl-ACP + H+ + Malonyl-[acyl-carrier protein] -> acyl carrier protein + Acetoacetyl-ACP + CO2  (cytosol)
   Genes: (RLEG19_RS0122805 and (RLEG19_RS0101160 or RLEG19_RS0127590 or RLEG19_RS0122370 or RLEG19_RS0103340 or RLEG19_RS0103335)) or RLEG19_RS0114405
   MetaNetX MNXR83172

115. 3-oxoacyl-[acyl-carrier-protein] reductase (n-C4:0), EC 1.1.1.100
   Acetoacetyl-ACP + H+ + NADPH <-> (3R)-3-Hydroxyacyl-[acyl-carrier protein] + NADP+  (cytosol)
   Genes: RLEG19_RS0125595 or RLEG19_RS0131800 or RLEG19_RS0121510 or RLEG19_RS0125600 or RLEG19_RS0128465 or RLEG19_RS0136695 or RLEG19_RS0129995 or RLEG19_RS0128440 or RLEG19_RS0102850 or RLEG19_RS0120275 or RLEG19_RS0108735 or RLEG19_RS0120180 or RLEG19_RS0133120 or RLEG19_RS0100560 or RLEG19_RS0115715 or RLEG19_RS0109025 or RLEG19_RS0102840 or RLEG19_RS0105195 or RLEG19_RS0124395 or RLEG19_RS0117190 or RLEG19_RS0119070 or RLEG19_RS0133060 or RLEG19_RS0128435 or RLEG19_RS0122360 or RLEG19_RS0134250 or RLEG19_RS0109055 or RLEG19_RS0126495 or RLEG19_RS0100570 or RLEG19_RS0112045 or RLEG19_RS0129250 or RLEG19_RS0116370 or RLEG19_RS0118770 or RLEG19_RS0120295
   MetaNetX MNXR74285

116. 3-hydroxyacyl-[acyl-carrier-protein] dehydratase (n-C4:0), EC 4.2.1.59
   (3R)-3-Hydroxyacyl-[acyl-carrier protein] -> But-2-enoyl-[acyl-carrier protein] + H2O  (cytosol)
   MetaNetX MNXR71008

117. enoyl-[acyl-carrier-protein] reductase (NADH) (n-C4:0), EC 1.3.1.9
   But-2-enoyl-[acyl-carrier protein] + H+ + NADH -> Butyryl-ACP (n-C4:0ACP) + NAD+  (cytosol)
   Genes: RLEG19_RS0119330 or RLEG19_RS0114410

118. 3-oxoacyl-[acyl-carrier-protein] synthase (n-C6:0), EC 2.3.1.41
   Butyryl-ACP (n-C4:0ACP) + H+ + Malonyl-[acyl-carrier protein] -> 3-Oxohexanoyl-[acyl-carrier protein] + acyl carrier protein + CO2  (cytosol)
   Genes: ((RLEG19_RS0103340 or RLEG19_RS0122370 or RLEG19_RS0127590 or RLEG19_RS0103335 or RLEG19_RS0101160) and RLEG19_RS0122805) or RLEG19_RS0114405
   MetaNetX MNXR81385

119. 3-oxoacyl-[acyl-carrier-protein] reductase (n-C6:0), EC 1.1.1.100
   3-Oxohexanoyl-[acyl-carrier protein] + H+ + NADPH <-> (R)-3-Hydroxyhexanoyl-[acyl-carrier protein] + NADP+  (cytosol)
   Genes: RLEG19_RS0112045 or RLEG19_RS0109055 or RLEG19_RS0126495 or RLEG19_RS0100570 or RLEG19_RS0116370 or RLEG19_RS0118770 or RLEG19_RS0120295 or RLEG19_RS0129250 or RLEG19_RS0124395 or RLEG19_RS0109025 or RLEG19_RS0105195 or RLEG19_RS0102840 or RLEG19_RS0122360 or RLEG19_RS0134250 or RLEG19_RS0117190 or RLEG19_RS0119070 or RLEG19_RS0133060 or RLEG19_RS0128435 or RLEG19_RS0102850 or RLEG19_RS0136695 or RLEG19_RS0128440 or RLEG19_RS0129995 or RLEG19_RS0133120 or RLEG19_RS0100560 or RLEG19_RS0115715 or RLEG19_RS0120275 or RLEG19_RS0108735 or RLEG19_RS0120180 or RLEG19_RS0131800 or RLEG19_RS0121510 or RLEG19_RS0125595 or RLEG19_RS0128465 or RLEG19_RS0125600
   MetaNetX MNXR68190

120. 3-hydroxyacyl-[acyl-carrier-protein] dehydratase (n-C6:0), EC 4.2.1.59
   (R)-3-Hydroxyhexanoyl-[acyl-carrier protein] -> H2O + trans-Hex-2-enoyl-[acyl-carrier protein]  (cytosol)
   MetaNetX MNXR68177

121. enoyl-[acyl-carrier-protein] reductase (NADH) (n-C6:0), EC 1.3.1.9
   H+ + NADH + trans-Hex-2-enoyl-[acyl-carrier protein] -> Hexanoyl-ACP (n-C6:0ACP) + NAD+  (cytosol)
   Genes: RLEG19_RS0114410 or RLEG19_RS0119330
   MetaNetX MNXR68780

122. 3-oxoacyl-[acyl-carrier-protein] synthase (n-C8:0), EC 2.3.1.41
   H+ + Hexanoyl-ACP (n-C6:0ACP) + Malonyl-[acyl-carrier protein] -> 3-Oxooctanoyl-[acyl-carrier protein] + acyl carrier protein + CO2  (cytosol)
   Genes: ((RLEG19_RS0122370 or RLEG19_RS0127590 or RLEG19_RS0103340 or RLEG19_RS0103335 or RLEG19_RS0101160) and RLEG19_RS0122805) or RLEG19_RS0114405
   MetaNetX MNXR81386

123. 3-oxoacyl-[acyl-carrier-protein] reductase (n-C8:0), EC 1.1.1.100
   3-Oxooctanoyl-[acyl-carrier protein] + H+ + NADPH <-> (R)-3-Hydroxyoctanoyl-[acyl-carrier protein] + NADP+  (cytosol)
   Genes: RLEG19_RS0109025 or RLEG19_RS0102840 or RLEG19_RS0105195 or RLEG19_RS0124395 or RLEG19_RS0117190 or RLEG19_RS0119070 or RLEG19_RS0128435 or RLEG19_RS0133060 or RLEG19_RS0122360 or RLEG19_RS0134250 or RLEG19_RS0109055 or RLEG19_RS0126495 or RLEG19_RS0100570 or RLEG19_RS0112045 or RLEG19_RS0129250 or RLEG19_RS0116370 or RLEG19_RS0118770 or RLEG19_RS0120295 or RLEG19_RS0125595 or RLEG19_RS0131800 or RLEG19_RS0121510 or RLEG19_RS0125600 or RLEG19_RS0128465 or RLEG19_RS0136695 or RLEG19_RS0129995 or RLEG19_RS0128440 or RLEG19_RS0102850 or RLEG19_RS0120275 or RLEG19_RS0120180 or RLEG19_RS0108735 or RLEG19_RS0133120 or RLEG19_RS0100560 or RLEG19_RS0115715
   MetaNetX MNXR68191

124. 3-hydroxyacyl-[acyl-carrier-protein] dehydratase (n-C8:0), EC 4.2.1.59
   (R)-3-Hydroxyoctanoyl-[acyl-carrier protein] -> H2O + trans-Oct-2-enoyl-[acyl-carrier protein]  (cytosol)
   MetaNetX MNXR68178

125. enoyl-[acyl-carrier-protein] reductase (NADH) (n-C8:0), EC 1.3.1.9
   H+ + NADH + trans-Oct-2-enoyl-[acyl-carrier protein] -> NAD+ + Octanoyl-ACP (n-C8:0ACP)  (cytosol)
   Genes: RLEG19_RS0114410 or RLEG19_RS0119330
   MetaNetX MNXR68782

126. 3-oxoacyl-[acyl-carrier-protein] synthase (n-C10:0), EC 2.3.1.41
   H+ + Malonyl-[acyl-carrier protein] + Octanoyl-ACP (n-C8:0ACP) -> 3-Oxodecanoyl-[acyl-carrier protein] + acyl carrier protein + CO2  (cytosol)
   Genes: ((RLEG19_RS0101160 or RLEG19_RS0103335 or RLEG19_RS0127590 or RLEG19_RS0122370 or RLEG19_RS0103340) and RLEG19_RS0122805) or RLEG19_RS0114405
   MetaNetX MNXR81380

127. 3-oxoacyl-[acyl-carrier-protein] reductase (n-C10:0), EC 1.1.1.100
   3-Oxodecanoyl-[acyl-carrier protein] + H+ + NADPH <-> (R)-3-Hydroxydecanoyl-[acyl-carrier protein] + NADP+  (cytosol)
   Genes: RLEG19_RS0102840 or RLEG19_RS0105195 or RLEG19_RS0109025 or RLEG19_RS0124395 or RLEG19_RS0133060 or RLEG19_RS0128435 or RLEG19_RS0119070 or RLEG19_RS0117190 or RLEG19_RS0134250 or RLEG19_RS0122360 or RLEG19_RS0126495 or RLEG19_RS0100570 or RLEG19_RS0109055 or RLEG19_RS0112045 or RLEG19_RS0129250 or RLEG19_RS0120295 or RLEG19_RS0118770 or RLEG19_RS0116370 or RLEG19_RS0125595 or RLEG19_RS0131800 or RLEG19_RS0121510 or RLEG19_RS0125600 or RLEG19_RS0128465 or RLEG19_RS0129995 or RLEG19_RS0128440 or RLEG19_RS0136695 or RLEG19_RS0102850 or RLEG19_RS0120275 or RLEG19_RS0120180 or RLEG19_RS0108735 or RLEG19_RS0100560 or RLEG19_RS0115715 or RLEG19_RS0133120
   MetaNetX MNXR68183

128. 3-hydroxyacyl-[acyl-carrier-protein] dehydratase (n-C10:0), EC 4.2.1.59
   (R)-3-Hydroxydecanoyl-[acyl-carrier protein] -> H2O + trans-Dec-2-enoyl-[acyl-carrier protein]  (cytosol)
   MetaNetX MNXR68167

129. enoyl-[acyl-carrier-protein] reductase (NADH) (n-C10:0), EC 1.3.1.9
   H+ + NADH + trans-Dec-2-enoyl-[acyl-carrier protein] -> Decanoyl-ACP (n-C10:0ACP) + NAD+  (cytosol)
   Genes: RLEG19_RS0119330 or RLEG19_RS0114410
   MetaNetX MNXR68768

130. 3-oxoacyl-[acyl-carrier-protein] synthase (n-C12:0), EC 2.3.1.41
   Decanoyl-ACP (n-C10:0ACP) + H+ + Malonyl-[acyl-carrier protein] -> 3-Oxododecanoyl-[acyl-carrier protein] + acyl carrier protein + CO2  (cytosol)
   Genes: ((RLEG19_RS0103335 or RLEG19_RS0103340 or RLEG19_RS0122370 or RLEG19_RS0127590 or RLEG19_RS0101160) and RLEG19_RS0122805) or RLEG19_RS0114405
   MetaNetX MNXR81381

131. 3-oxoacyl-[acyl-carrier-protein] reductase (n-C12:0), EC 1.1.1.100
   3-Oxododecanoyl-[acyl-carrier protein] + H+ + NADPH <-> (R)-3-Hydroxydodecanoyl-[acyl-carrier protein] + NADP+  (cytosol)
   Genes: RLEG19_RS0102850 or RLEG19_RS0136695 or RLEG19_RS0129995 or RLEG19_RS0128440 or RLEG19_RS0133120 or RLEG19_RS0100560 or RLEG19_RS0115715 or RLEG19_RS0120275 or RLEG19_RS0120180 or RLEG19_RS0108735 or RLEG19_RS0131800 or RLEG19_RS0121510 or RLEG19_RS0125595 or RLEG19_RS0128465 or RLEG19_RS0125600 or RLEG19_RS0112045 or RLEG19_RS0109055 or RLEG19_RS0126495 or RLEG19_RS0100570 or RLEG19_RS0116370 or RLEG19_RS0120295 or RLEG19_RS0118770 or RLEG19_RS0129250 or RLEG19_RS0124395 or RLEG19_RS0109025 or RLEG19_RS0102840 or RLEG19_RS0105195 or RLEG19_RS0122360 or RLEG19_RS0134250 or RLEG19_RS0117190 or RLEG19_RS0119070 or RLEG19_RS0133060 or RLEG19_RS0128435
   MetaNetX MNXR68184

132. 3-hydroxyacyl-[acyl-carrier-protein] dehydratase (n-C12:0), EC 4.2.1.59
   (R)-3-Hydroxydodecanoyl-[acyl-carrier protein] -> H2O + trans-Dodec-2-enoyl-[acyl-carrier protein]  (cytosol)
   MetaNetX MNXR68168

133. enoyl-[acyl-carrier-protein] reductase (NADH) (n-C12:0), EC 1.3.1.9
   H+ + NADH + trans-Dodec-2-enoyl-[acyl-carrier protein] -> Dodecanoyl-ACP (n-C12:0ACP) + NAD+  (cytosol)
   Genes: RLEG19_RS0114410 or RLEG19_RS0119330
   MetaNetX MNXR68770

134. 3-oxoacyl-[acyl-carrier-protein] synthase (n-C14:0), EC 2.3.1.41
   Dodecanoyl-ACP (n-C12:0ACP) + H+ + Malonyl-[acyl-carrier protein] -> 3-Oxotetradecanoyl-[acyl-carrier protein] + acyl carrier protein + CO2  (cytosol)
   Genes: ((RLEG19_RS0103335 or RLEG19_RS0103340 or RLEG19_RS0127590 or RLEG19_RS0122370 or RLEG19_RS0101160) and RLEG19_RS0122805) or RLEG19_RS0114405
   MetaNetX MNXR81382

135. 3-oxoacyl-[acyl-carrier-protein] reductase (n-C14:0), EC 1.1.1.100
   3-Oxotetradecanoyl-[acyl-carrier protein] + H+ + NADPH <-> (R)-3-Hydroxytetradecanoyl-[acyl-carrier protein] + NADP+  (cytosol)
   Genes: RLEG19_RS0134250 or RLEG19_RS0122360 or RLEG19_RS0133060 or RLEG19_RS0128435 or RLEG19_RS0117190 or RLEG19_RS0119070 or RLEG19_RS0124395 or RLEG19_RS0102840 or RLEG19_RS0105195 or RLEG19_RS0109025 or RLEG19_RS0120295 or RLEG19_RS0118770 or RLEG19_RS0116370 or RLEG19_RS0129250 or RLEG19_RS0112045 or RLEG19_RS0126495 or RLEG19_RS0100570 or RLEG19_RS0109055 or RLEG19_RS0128465 or RLEG19_RS0125600 or RLEG19_RS0121510 or RLEG19_RS0131800 or RLEG19_RS0125595 or RLEG19_RS0100560 or RLEG19_RS0115715 or RLEG19_RS0133120 or RLEG19_RS0120275 or RLEG19_RS0120180 or RLEG19_RS0108735 or RLEG19_RS0102850 or RLEG19_RS0129995 or RLEG19_RS0128440 or RLEG19_RS0136695
   MetaNetX MNXR68185

136. 3-hydroxyacyl-[acyl-carrier-protein] dehydratase (n-C14:0), EC 4.2.1.59
   (R)-3-Hydroxytetradecanoyl-[acyl-carrier protein] -> H2O + trans-Tetradec-2-enoyl-[acyl-carrier protein]  (cytosol)
   MetaNetX MNXR68170

137. enoyl-[acyl-carrier-protein] reductase (NADH) (n-C14:0), EC 1.3.1.9
   H+ + NADH + trans-Tetradec-2-enoyl-[acyl-carrier protein] -> Myristoyl-ACP (n-C14:0ACP) + NAD+  (cytosol)
   Genes: RLEG19_RS0119330 or RLEG19_RS0114410
   MetaNetX MNXR68773

138. 3-oxoacyl-[acyl-carrier-protein] synthase (n-C16:0), EC 2.3.1.41
   H+ + Malonyl-[acyl-carrier protein] + Myristoyl-ACP (n-C14:0ACP) -> 3-Oxohexadecanoyl-[acyl-carrier protein] + acyl carrier protein + CO2  (cytosol)
   Genes: (RLEG19_RS0122805 and (RLEG19_RS0101160 or RLEG19_RS0103335 or RLEG19_RS0122370 or RLEG19_RS0127590 or RLEG19_RS0103340)) or RLEG19_RS0114405
   MetaNetX MNXR81383

139. 3-oxoacyl-[acyl-carrier-protein] reductase (n-C16:0), EC 1.1.1.100
   3-Oxohexadecanoyl-[acyl-carrier protein] + H+ + NADPH <-> R-3-hydroxypalmitoyl-[acyl-carrier protein] + NADP+  (cytosol)
   Genes: RLEG19_RS0120180 or RLEG19_RS0108735 or RLEG19_RS0120275 or RLEG19_RS0115715 or RLEG19_RS0100560 or RLEG19_RS0133120 or RLEG19_RS0129995 or RLEG19_RS0128440 or RLEG19_RS0136695 or RLEG19_RS0102850 or RLEG19_RS0125600 or RLEG19_RS0128465 or RLEG19_RS0125595 or RLEG19_RS0121510 or RLEG19_RS0131800 or RLEG19_RS0129250 or RLEG19_RS0118770 or RLEG19_RS0120295 or RLEG19_RS0116370 or RLEG19_RS0100570 or RLEG19_RS0126495 or RLEG19_RS0109055 or RLEG19_RS0112045 or RLEG19_RS0128435 or RLEG19_RS0133060 or RLEG19_RS0117190 or RLEG19_RS0119070 or RLEG19_RS0134250 or RLEG19_RS0122360 or RLEG19_RS0102840 or RLEG19_RS0105195 or RLEG19_RS0109025 or RLEG19_RS0124395
   MetaNetX MNXR68186

140. 3-hydroxyacyl-[acyl-carrier-protein] dehydratase (n-C16:0), EC 4.2.1.59
   R-3-hydroxypalmitoyl-[acyl-carrier protein] -> H2O + trans-Hexadec-2-enoyl-[acyl-carrier protein]  (cytosol)
   MetaNetX MNXR68172

141. enoyl-[acyl-carrier-protein] reductase (NADH) (n-C16:0), EC 1.3.1.9
   H+ + NADH + trans-Hexadec-2-enoyl-[acyl-carrier protein] -> NAD+ + Palmitoyl-ACP (n-C16:0ACP)  (cytosol)
   Genes: RLEG19_RS0114410 or RLEG19_RS0119330
   MetaNetX MNXR74372

142. 3-oxoacyl-[acyl-carrier-protein] synthase (n-C18:0), EC 2.3.1.41
   H+ + Malonyl-[acyl-carrier protein] + Palmitoyl-ACP (n-C16:0ACP) -> 3-Oxooctadecanoyl-[acyl-carrier protein] + acyl carrier protein + CO2  (cytosol)
   Genes: RLEG19_RS0122805 and (RLEG19_RS0101160 or RLEG19_RS0103335 or RLEG19_RS0103340 or RLEG19_RS0127590 or RLEG19_RS0122370)
   MetaNetX MNXR79893

143. 3-oxoacyl-[acyl-carrier-protein] reductase (n-C18:0), EC 1.1.1.100
   3-Oxooctadecanoyl-[acyl-carrier protein] + H+ + NADPH <-> (R)-3-Hydroxyoctadecanoyl-[acyl-carrier protein] + NADP+  (cytosol)
   Genes: RLEG19_RS0126495 or RLEG19_RS0100570 or RLEG19_RS0109055 or RLEG19_RS0112045 or RLEG19_RS0129250 or RLEG19_RS0118770 or RLEG19_RS0120295 or RLEG19_RS0116370 or RLEG19_RS0105195 or RLEG19_RS0102840 or RLEG19_RS0109025 or RLEG19_RS0124395 or RLEG19_RS0128435 or RLEG19_RS0133060 or RLEG19_RS0119070 or RLEG19_RS0117190 or RLEG19_RS0134250 or RLEG19_RS0122360 or RLEG19_RS0129995 or RLEG19_RS0128440 or RLEG19_RS0136695 or RLEG19_RS0102850 or RLEG19_RS0120275 or RLEG19_RS0120180 or RLEG19_RS0108735 or RLEG19_RS0100560 or RLEG19_RS0115715 or RLEG19_RS0133120 or RLEG19_RS0125595 or RLEG19_RS0131800 or RLEG19_RS0121510 or RLEG19_RS0125600 or RLEG19_RS0128465
   MetaNetX MNXR27735

144. 3-hydroxyacyl-[acyl-carrier-protein] dehydratase (n-C18:0), EC 4.2.1.59
   (R)-3-Hydroxyoctadecanoyl-[acyl-carrier protein] -> H2O + trans-octadec-2-enoyl-[acyl-carrier protein]  (cytosol)
   MetaNetX MNXR27736

145. enoyl-[acyl-carrier-protein] reductase (NADH) (n-C18:0), EC 1.3.1.9
   H+ + NADH + trans-octadec-2-enoyl-[acyl-carrier protein] -> NAD+ + Octadecanoyl-ACP (n-C18:0ACP)  (cytosol)
   Genes: RLEG19_RS0114410 or RLEG19_RS0119330
   MetaNetX MNXR27738

146. enoyl-[acyl-carrier-protein] reductase (NADPH) (n-C18:0), EC 1.3.1.10
   H+ + NADPH + trans-octadec-2-enoyl-[acyl-carrier protein] -> NADP+ + Octadecanoyl-ACP (n-C18:0ACP)  (cytosol)
   Genes: RLEG19_RS0108670 or RLEG19_RS0116385 or RLEG19_RS0116395
   MetaNetX MNXR27737

147. enoyl-[acyl-carrier-protein] reductase (NADPH) (n-C16:0), EC 1.3.1.10
   H+ + NADPH + trans-Hexadec-2-enoyl-[acyl-carrier protein] -> NADP+ + Palmitoyl-ACP (n-C16:0ACP)  (cytosol)
   Genes: RLEG19_RS0108670 or RLEG19_RS0116385 or RLEG19_RS0116395
   MetaNetX MNXR74373

148. enoyl-[acyl-carrier-protein] reductase (NADPH) (n-C14:0), EC 1.3.1.10
   H+ + NADPH + trans-Tetradec-2-enoyl-[acyl-carrier protein] -> Myristoyl-ACP (n-C14:0ACP) + NADP+  (cytosol)
   Genes: RLEG19_RS0108670 or RLEG19_RS0116385 or RLEG19_RS0116395
   MetaNetX MNXR68774

149. enoyl-[acyl-carrier-protein] reductase (NADPH) (n-C12:0), EC 1.3.1.10
   H+ + NADPH + trans-Dodec-2-enoyl-[acyl-carrier protein] -> Dodecanoyl-ACP (n-C12:0ACP) + NADP+  (cytosol)
   Genes: RLEG19_RS0116395 or RLEG19_RS0116385 or RLEG19_RS0108670
   MetaNetX MNXR68771

150. enoyl-[acyl-carrier-protein] reductase (NADPH) (n-C10:0), EC 1.3.1.10
   H+ + NADPH + trans-Dec-2-enoyl-[acyl-carrier protein] -> Decanoyl-ACP (n-C10:0ACP) + NADP+  (cytosol)
   Genes: RLEG19_RS0108670 or RLEG19_RS0116385 or RLEG19_RS0116395
   MetaNetX MNXR68769

151. enoyl-[acyl-carrier-protein] reductase (NADPH) (n-C8:0), EC 1.3.1.10
   H+ + NADPH + trans-Oct-2-enoyl-[acyl-carrier protein] -> NADP+ + Octanoyl-ACP (n-C8:0ACP)  (cytosol)
   Genes: RLEG19_RS0116395 or RLEG19_RS0116385 or RLEG19_RS0108670
   MetaNetX MNXR68783

152. enoyl-[acyl-carrier-protein] reductase (NADPH) (n-C6:0), EC 1.3.1.10
   H+ + NADPH + trans-Hex-2-enoyl-[acyl-carrier protein] -> Hexanoyl-ACP (n-C6:0ACP) + NADP+  (cytosol)
   Genes: RLEG19_RS0116385 or RLEG19_RS0108670 or RLEG19_RS0116395
   MetaNetX MNXR68781

153. enoyl-[acyl-carrier-protein] reductase (NADPH) (n-C4:0), EC 1.3.1.10
   But-2-enoyl-[acyl-carrier protein] + H+ + NADPH -> Butyryl-ACP (n-C4:0ACP) + NADP+  (cytosol)
   Genes: RLEG19_RS0116385 or RLEG19_RS0108670 or RLEG19_RS0116395
   MetaNetX MNXR1844